Methanosarcina_barkeri_str__Fusaro_SEED_model (Waschina/gapseqEval), a genome-scale metabolic model of Methanosarcina barkeri: subsystems with one or two reactions
The model file names no subsystems; reactions are grouped by the subsystem or pathway that their identifiers have in BiGG, VMH, KEGG or MetaCyc, so a group may be only a fragment of its pathway.

- H2O + H+ + Guanosine ⇌ NH3 + Xanthosine in the cytosol_0. Guanosine aminohydrolase (EC 3.5.4.15), encoded by fig|269797.17.peg.4368.
Subsystem: superpathway of purines degradation in plants

- H2O + 2-Hydroxy-6-oxo-octa-2,4-dienoate ⇌ H+ + Propionate + Oxopent-4-enoate in the cytosol_0. 2-Hydroxy-6-oxo-octa-2,4-dienoate acylhydrolase (EC 3.7.1.-), encoded by fig|269797.17.peg.749.
Subsystem: Ethylbenzene degradation

- H2O + PPi → 2 Phosphate + H+ in the cytosol_0. diphosphate phosphohydrolase (EC 3.6.1.1), encoded by fig|269797.17.peg.1737 or fig|269797.17.peg.4436 or fig|269797.17.peg.3211.
Subsystem: (aminomethyl)phosphonate degradation

- S-Adenosyl-L-methionine + 16-Hydroxytabersonine ⇌ S-Adenosyl-homocysteine + H+ + 16-Methoxytabersonine in the cytosol_0. S-adenosyl-L-methionine:16-Hydroxytabersonine 16-O-methyltransferase (EC 2.1.1.94), encoded by fig|269797.17.peg.3451.
Subsystem: Indole alkaloid biosynthesis

- S-Adenosyl-L-methionine + L-Olivosyl-oleandolide ⇌ S-Adenosyl-homocysteine + H+ + L-Oleandrosyl-oleandolide in the cytosol_0. S adenosyl L methionine L olivosyl oleandolide B 3 O methyltransferase (EC 2.1.1.239), encoded by fig|269797.17.peg.1001.
Subsystem: Biosynthesis of 12-, 14- and 16-membered macrolides

- ATP + Acetate ⇌ ADP + Acetylphosphate in the cytosol_0. ATP:acetate phosphotransferase (EC 2.7.2.1, 2.7.2.15), encoded by fig|269797.17.peg.2154.
- Phosphate + Acetyl-CoA ⇌ CoA + Acetylphosphate in the cytosol_0. acetyl CoA phosphate acetyltransferase (EC 2.3.1.8), encoded by fig|269797.17.peg.2155.
Subsystem: Taurine and hypotaurine metabolism

- 2 Sucrose ⇌ D-Glucose + 1F-beta-D-Fructosylsucrose in the cytosol_0. sucrose sucrose 1 beta D fructosyltransferase (EC 2.4.1.99), encoded by fig|269797.17.peg.3602.
Subsystem: fructan biosynthesis

- S-Adenosyl-L-methionine + (S)-Coclaurine ⇌ S-Adenosyl-homocysteine + H+ + (S)-N-Methylcoclaurine in the cytosol_0. S-adenosyl-L-methionine:(S)-coclaurine-N-methyltransferase (EC 2.1.1.115, 2.1.1.140), encoded by fig|269797.17.peg.881.
Subsystem: Isoquinoline alkaloid biosynthesis

- Propionyl-CoA + Choloyl-CoA ⇌ CoA + 3alpha,7alpha,12alpha-Trihydroxy-5beta-24-oxocholestanoyl-CoA in the cytosol_0. 3alpha 7alpha 12alpha trihydroxy 5beta cholanoyl CoA propanoyl CoA C acyltransferase (EC 2.3.1.176), encoded by fig|269797.17.peg.4138.
- Propionyl-CoA + Chenodeoxycholoyl-CoA ⇌ CoA + 3alpha,7alpha-Dihydroxy-5beta-24-oxocholestanoyl-CoA in the cytosol_0. Propanoyl-CoA:acetyl-CoA C-acyltransferase (EC 2.3.1.176), encoded by fig|269797.17.peg.4138.
Subsystem: Primary bile acid biosynthesis

- L-Arginine + Glyceraldehyde3-phosphate ⇌ Phosphate + H+ + L-N2-(2-Carboxyethyl)arginine in the cytosol_0. rxn03762 (EC 2.5.1.66), encoded by fig|269797.17.peg.49.
Subsystem: Clavulanic acid biosynthesis

- H2O + Acetyl-CoA + Acetoacetyl-CoA → CoA + H+ + HMG-CoA in the cytosol_0. acetyl CoA acetoacetyl CoA C acetyltransferase thioester hydrolysing carboxymethyl forming (EC 2.3.3.10, 4.1.3.5), encoded by fig|269797.17.peg.663 or fig|269797.17.peg.2695.
Subsystem: Synthesis and degradation of ketone bodies

- H2O + 6-Oxo-2-hydroxy-7-(4'-chlorophenyl)-3,8,8-trichloroocta-2E,4E,7E- trienoate ⇌ H+ + 2-(4'-Chlorophenyl)-3,3-dichloropropenoate + 2-Hydroxy-3-chloropenta-2,4-dienoate in the cytosol_0. rxn06905 (EC 3.7.1.-), encoded by fig|269797.17.peg.749.
Subsystem: DDT degradation

- 2 H+ + 2 O2- → O2 + H2O2 in the cytosol_0. Superoxide:superoxide oxidoreductase (EC 1.15.1.1), encoded by fig|269797.17.peg.2792.
Subsystem: superoxide radicals degradation

- H2O + GTP → Formate + H+ + 7,8-Dihydroneopterin 3'-triphosphate in the cytosol_0. GTP 7,8-8,9-dihydrolase (EC 3.5.4.16), encoded by fig|269797.17.peg.3999.
- Farnesylfarnesylgeraniol + 1-4-Dihydroxy-2-naphthoate → CO2 + 2-Demethylmenaquinol 8 + PPi in the cytosol_0. 1,4-dihydroxy-2-naphthoate octaprenyltransferase (EC 2.5.1.74), encoded by unknown gene.
Subsystem: superpathway of chorismate metabolism

- UDP-glucose ⇌ UDP-galactose in the cytosol_0. UDPglucose 4-epimerase (EC 5.1.3.2), encoded by fig|269797.17.peg.1328 or fig|269797.17.peg.1353 or fig|269797.17.peg.65 or fig|269797.17.peg.48.
- UTP + D-Galactose 1-phosphate ⇌ PPi + UDP-galactose in the cytosol_0. UTP alpha D galactose 1 phosphate uridylyltransferase (EC 2.7.7.10), encoded by fig|269797.17.peg.373.
Subsystem: Galactose metabolism

- beta-D-Glucose 1-phosphate ⇌ beta-D-Glucose 6-phosphate in the cytosol_0. beta-D-Glucose 1-phosphate 1,6-phosphomutase (EC 5.4.2.6), encoded by (fig|269797.17.peg.895 or fig|269797.17.peg.255) or (fig|269797.17.peg.895 or fig|269797.17.peg.255).
Subsystem: Starch and sucrose metabolism

- Isopentenyldiphosphate + Farnesyldiphosphate → PPi + H+ + trans,trans,cis-Geranylgeranyl diphosphate in the cytosol_0. Farnesyl diphosphate Isopentenyl diphosphate farnesyl cistransferase (EC 2.5.1.-), encoded by fig|269797.17.peg.1275 or fig|269797.17.peg.2793.
Subsystem: rubber biosynthesis

- NAD + 1-Alcohol ⇌ NADH + H+ + RCHO in the cytosol_0. primary_alcohol:NAD+ oxidoreductase (EC 1.1.1.1, 1.1.1.71), encoded by fig|269797.17.peg.925.
Subsystem: Fatty Acid Degradation

- S-Adenosyl-L-methionine + UroporphyrinogenIII ⇌ S-Adenosyl-homocysteine + H+ + Precorrin 1 in the cytosol_0. S-adenosyl-L-methionine:uroporphyrinogen-III C-methyltransferase (EC 2.1.1.107), encoded by fig|269797.17.peg.2109.
- S-Adenosyl-L-methionine + Precorrin 1 ⇌ S-Adenosyl-homocysteine + Precorrin 2 in the cytosol_0. S-adenosyl-L-methionine:precorrin-1 C-methyltransferase (EC 2.1.1.107), encoded by fig|269797.17.peg.2109.
Subsystem: adenosylcobalamin biosynthesis II (aerobic)

- H2O + 2-Hydroxy-6-oxo-(2'-aminophenyl)-hexa-2,4-dienoate ⇌ H+ + Anthranilate + Oxopent-4-enoate in the cytosol_0. 2-Hydroxy-6-oxo-(2'-aminophenyl)-hexa-2,4-dienoate benzoylhydrolase (EC 3.7.1.-, 3.7.1.13), encoded by fig|269797.17.peg.749.
Subsystem: Dioxin degradation

- ATP + CoA + Acetoacetate → PPi + AMP + H+ + Acetoacetyl-CoA in the cytosol_0. Acetoacetate:CoA ligase (AMP-forming) (EC 6.2.1.16), encoded by (fig|269797.17.peg.3357 or fig|269797.17.peg.343) and unknown gene.
Subsystem: Butanoate metabolism

- NADH + H+ + Ubiquinone-8 → NAD + Ubiquinol-8 in the cytosol_0. dihydronicotinamide adenine dinucleotide coenzyme Q reductase (EC 1.6.5.2, 1.6.5.3, 1.6.5.9), encoded by fig|269797.17.peg.2049.
Subsystem: aerobic respiration I (cytochrome c)

- H+ + 5-Carboxy-2-oxohept-3-enedioate ⇌ CO2 + 2-Oxohept-3-enedioate in the cytosol_0. 5-Oxopent-3-ene-1,2,5-tricarboxylate carboxy-lyase (EC 4.1.1.68), encoded by fig|269797.17.peg.527 or fig|269797.17.peg.3016.
Subsystem: 4-hydroxyphenylacetate degradation

- H2O + 2-Hydroxy-6-oxo-7-methylocta-2,4-dienoate ⇌ H+ + Oxopent-4-enoate + Isobutyrate in the cytosol_0. 2-Hydroxy-6-oxo-7-methylocta-2,4-dienoate acylhydrolase (EC 3.7.1.-), encoded by fig|269797.17.peg.749.
- Acetate + H+ + Oxopent-4-enoate ⇌ H2O + 2-Hydroxy-6-oxo-hept-2,4-dienoate in the cytosol_0. 2-hydroxymuconic semi-aldehyde (m-xylene) (EC 3.7.1.-), encoded by fig|269797.17.peg.749.
Subsystem: Xylene degradation

- Violaxanthin ⇌ Neoxanthin in the cytosol_0. violaxanthin-neoxanthin isomerase (epoxide-opening) (EC 5.3.99.9), encoded by fig|269797.17.peg.3527.
- 9'-cis-Neoxanthin ⇌ 9-cis-Violaxanthin in the cytosol_0. violaxanthin neoxanthin isomerase epoxide opening (EC 5.3.99.9), encoded by fig|269797.17.peg.3527.
Subsystem: Carotenoid biosynthesis

- NADH + H+ + Chloral hydrate ⇌ H2O + NAD + Trichloroethanol in the cytosol_0. Trichloroethanol:NAD+ oxidoreductase (EC 1.1.1.1), encoded by fig|269797.17.peg.925.
Subsystem: Metabolism of xenobiotics by cytochrome P450

- CTP + Dolichol ⇌ CDP + Dolichyl phosphate in the cytosol_0. CTP:dolichol O-phosphotransferase (EC 2.7.1.108), encoded by fig|269797.17.peg.2281.
Subsystem: N-Glycan biosynthesis

- ATP + CoA + ocdca → PPi + AMP + H+ + strcoa in the cytosol_0. acyl coenzyme A ligase (EC 6.2.1.3), encoded by fig|269797.17.peg.343 or fig|269797.17.peg.3357.
- ATP + CoA + Myristic acid → PPi + AMP + H+ + Myristoyl-CoA in the cytosol_0. acyl coenzyme A ligase (EC 6.2.1.3), encoded by fig|269797.17.peg.343 or fig|269797.17.peg.3357.
Subsystem: long-chain fatty acid activation

- NADPH + H+ + N2-Acetyl-L-aminoadipyl-delta-phosphate → NADP + Phosphate + N2-Acetyl-L-aminoadipate semialdehyde in the cytosol_0. rxn04658 (EC 1.2.1.-), encoded by fig|269797.17.peg.914.
Subsystem: L-lysine biosynthesis V

- Farnesyldiphosphate ⇌ PPi + H+ + alpha-Farnesene in the cytosol_0. 2E 6E farnesyl diphosphate lyase 3E 6E alpha farnesene forming (EC 4.2.3.46), encoded by fig|269797.17.peg.1692.
Subsystem: Sesquiterpenoid and triterpenoid biosynthesis

- NAD + CoA + 2-Oxoglutarate ⇌ NADH + CO2 + Succinyl-CoA in the cytosol_0. 2 Oxoglutarate dehydrogenase complex (EC 1.2.1.M9, 1.2.4.2, 1.8.1.4), encoded by fig|269797.17.peg.4385 or fig|269797.17.peg.2917.
Subsystem: superpathway of cytosolic glycolysis (plants), pyruvate dehydrogenase and TCA cycle

- PRPP + 5-FU ⇌ PPi + 5-Fluorouridine monophosphate in the cytosol_0. 5 fluorouridine monophosphate diphosphate phospho alpha D ribosyl transferase (EC 2.4.2.10), encoded by fig|269797.17.peg.4173.
- H2O + H+ + 5'-Deoxy-5-fluorocytidine ⇌ NH3 + Doxifluridine in the cytosol_0. 5'-deoxy-5-fluorocytidine aminohydrolase (EC 3.5.4.5), encoded by fig|269797.17.peg.2756.
Subsystem: Drug metabolism - other enzymes

- Pyruvate + H+ ⇌ CO2 + Acetaldehyde in the cytosol_0. pyruvate carboxy lyase acetaldehyde forming (EC 4.1.1.1), encoded by fig|269797.17.peg.1680 or fig|269797.17.peg.1680.
Subsystem: pyruvate fermentation to ethanol II

- dTDP-4-amino-4,6-dideoxy-D-glucose ⇌ NH3 + dTDP-3-oxo-4,6-dideoxy-D-glucose in the cytosol_0. dTDP-4-amino-4,6-dideoxy-D-glucose ammonia-lyase(dTDP-3-oxo-4,6-dideoxy-D-glucose-forming) (EC 4.3.1.-), encoded by fig|269797.17.peg.3814.
Subsystem: Polyketide sugar unit biosynthesis

- 3 S-Adenosyl-L-methionine ⇌ 4 H+ + 3 5-Methylthioadenosine + Nicotianamine in the cytosol_0. S adenosyl L methionine S adenosyl L methionine 3 amino 3 carboxypropyltransferase (EC 2.5.1.43), encoded by fig|269797.17.peg.2878.
Subsystem: 2'-deoxymugineic acid phytosiderophore biosynthesis

- ATP + 2 D-Alanine → Ala-Ala + ADP + Phosphate + H+ in the cytosol_0. D-AlanineD-Alanine ligase (ADP-forming) (EC 6.3.2.4), encoded by unknown gene.
Subsystem: D-Alanine metabolism

- strcoa + Glycerol-3-phosphate → CoA + 1-octadecanoyl-sn-glycerol 3-phosphate in the cytosol_0. acyl CoA sn glycerol 3 phosphate 1 O acyltransferase (EC 2.3.1.15), encoded by unknown gene.
Subsystem: superpathway of phospholipid biosynthesis I (bacteria)

- kdo2-lipid a + 3 H+ + ADP-L-glycero-D-manno-heptose → ADP + heptosyl-kdo2-lipidA in the cytosol_0. heptosyltransferase I (LPS core synthesis) (EC 2.4.-.-), encoded by unknown gene.
- ADP-L-glycero-D-manno-heptose + heptosyl-kdo2-lipidA → heptosyl-heptosyl-kdo2-lipidA + ADP in the cytosol_0. heptosyltransferase II (LPS core synthesis) (EC 2.-.-.-), encoded by unknown gene.
Subsystem: Lipid A-core biosynthesis (E. coli K-12)

- UDP + Trehalose 6-phosphate → UDP-glucose + D-glucose-6-phosphate in the cytosol_0. UDPglucose:D-glucose-6-phosphate 1-alpha-D-glucosyltransferase (EC 2.4.1.15), encoded by unknown gene.
Subsystem: trehalose biosynthesis I

- Supraene + 2 PPi + NADP + H+ → NADPH + 2 Farnesyldiphosphate in the cytosol_0. Squalene synthase (EC 2.5.1.21), encoded by unknown gene.
Subsystem: superpathway of ergosterol biosynthesis I

- Glyceraldehyde3-phosphate + D-fructose-6-phosphate → D-Xylulose5-phosphate + D-Erythrose4-phosphate in the cytosol_0. D Fructose 6 phosphate D glyceraldehyde 3 phosphate glycolaldehyde transferase (EC 2.2.1.1), encoded by unknown gene.
Subsystem: Carbon fixation in photosynthetic organisms

- 4MOP + CoA + NAD → Isovaleryl-CoA + CO2 + NADH in the cytosol_0. 4 methyl 2 oxopentanoate NAD plus oxidoreductase CoA mehtylpropanoylating (EC 1.2.1.25), encoded by unknown gene.
Subsystem: L-leucine degradation I

- NAD + 3MOP + CoA → CO2 + NADH + 2-Methylbutyryl-CoA in the cytosol_0. S 3 methyl 2 oxopentanoate NAD plus 2 oxidoreductase CoA methylbutanoylating (EC 1.2.1.-, 1.2.1.25), encoded by unknown gene.
Subsystem: L-isoleucine degradation I